Path2Models BMID000000142709: Atrazine degradation
Organism: Methylophaga sp. (strain JAM7)
1 reaction and 3 genes.
The model assigns no subsystems; reactions are grouped by the KEGG pathway of their KEGG reaction, so a group may be only a fragment of its pathway. Arrows are two-way because the pipeline did not curate directions.

reaction | equation | compartment | EC | gene rule | PMID
Urea amidohydrolase | 2 H(+) + urea + H2O ⇌ CO(2) + 2 NH4(+) | intracellular | 3.5.1.5 | Q7C_1877 or Q7C_1878 or Q7C_1879 | -